Mergem of draft translated to metanetx (mergem v1.1.0) (natJimenez/eukaryo_methods): pentose phosphate pathway (partial)
Organism: an organism or community that the file does not name
3 reactions and 4 genes.
The model file names no subsystems; reactions are grouped by the subsystem or pathway that their identifiers have in BiGG, VMH, KEGG or MetaCyc, so a group may be only a fragment of its pathway.

- D-ribulose 5-phosphate ⇌ D-xylulose 5-phosphate in the cytosol. ribulose-phosphate 3-epimerase, encoded by gp_EGV__NINE____ONE____NINE____FOUR____FOUR______FOUR____SIX______ONE__.
- D-sedoheptulose 7-phosphate + D-glyceraldehyde 3-phosphate ⇌ D-ribose 5-phosphate + D-xylulose 5-phosphate in the cytosol. transketolase, encoded by gp_EGV__NINE____TWO____ZERO____SEVEN____SIX______FOUR____SIX______ONE__ or gp_EGV__NINE____THREE____SEVEN____NINE____FIVE______FOUR____SIX______ONE__ or gp_EGW__ZERO____ZERO____SEVEN____ZERO____SIX______FOUR____SIX______ONE__.
- D-erythrose 4-phosphate + D-xylulose 5-phosphate ⇌ β-D-fructofuranose 6-phosphate + D-glyceraldehyde 3-phosphate in the cytosol. transketolase, encoded by gp_EGV__NINE____TWO____ZERO____SEVEN____SIX______FOUR____SIX______ONE__ or gp_EGV__NINE____THREE____SEVEN____NINE____FIVE______FOUR____SIX______ONE__ or gp_EGW__ZERO____ZERO____SEVEN____ZERO____SIX______FOUR____SIX______ONE__.